Model Exported from COBRA Toolbox (emilpaulitz/PCM): Water-water cycle
Organism: an organism or community that the file does not name
31 reactions and 48 genes.

reaction | equation | compartment | EC | gene rule | PMID
Mehler reaction, oxygen reduction from PSI | O2, oxygen + Reduced ferredoxin => Oxidized ferredoxin + Superoxide | chloroplast | 1.97.1.12 | ATBla_1_1G12060 and ATBla_1_1G17240 and ATBla_1_1G37040 and ATBla_1_1G38020 and ATBla_1_1G47580 and ATBla_1_1G50790 and ATBla_1_2G20240 and ATBla_1_2G46010 and ATBla_1_4G19510 and ATBla_1_5G62680 and AtCg00340 and AtCg00350 and AtCg00510 and AtCg00630 and AtCg01060 | -
photosystem I | Oxidized ferredoxin + Photon + Reduced plastocyanin => Reduced ferredoxin + Oxidized plastocyanin | chloroplast | 1.97.1.12 | ATBla_1_1G12060 and ATBla_1_1G17240 and ATBla_1_1G37040 and ATBla_1_1G38020 and ATBla_1_1G47580 and ATBla_1_1G50790 and ATBla_1_2G20240 and ATBla_1_2G46010 and ATBla_1_4G19510 and ATBla_1_5G62680 and AtCg00340 and AtCg00350 and AtCg00510 and AtCg00630 and AtCg01060 | -
Mehler reaction, oxygen reduction from PSI | O2, oxygen + Reduced ferredoxin => Oxidized ferredoxin + Superoxide | chloroplast | 1.97.1.12 | ATBla_1_1G12060 and ATBla_1_1G17240 and ATBla_1_1G37040 and ATBla_1_1G38020 and ATBla_1_1G50790 and ATBla_1_2G20240 and ATBla_1_2G46010 and ATBla_1_3G25280 and ATBla_1_4G19510 and ATBla_1_5G62680 and AtCg00340 and AtCg00350 and AtCg00510 and AtCg00630 and AtCg01060 | -
photosystem I | Oxidized ferredoxin + Photon + Reduced plastocyanin => Reduced ferredoxin + Oxidized plastocyanin | chloroplast | 1.97.1.12 | ATBla_1_1G12060 and ATBla_1_1G17240 and ATBla_1_1G37040 and ATBla_1_1G38020 and ATBla_1_1G50790 and ATBla_1_2G20240 and ATBla_1_2G46010 and ATBla_1_3G25280 and ATBla_1_4G19510 and ATBla_1_5G62680 and AtCg00340 and AtCg00350 and AtCg00510 and AtCg00630 and AtCg01060 | -
Mehler reaction, oxygen reduction from PSI | O2, oxygen + Reduced ferredoxin => Oxidized ferredoxin + Superoxide | chloroplast | 1.97.1.12 | ATBla_1_1G12060 and ATBla_1_1G17240 and ATBla_1_1G37040 and ATBla_1_1G38020 and ATBla_1_1G47580 and ATBla_1_1G50790 and ATBla_1_2G46010 and ATBla_1_4G19510 and ATBla_1_4G35750 and ATBla_1_5G62680 and AtCg00340 and AtCg00350 and AtCg00510 and AtCg00630 and AtCg01060 | -
photosystem I | Oxidized ferredoxin + Photon + Reduced plastocyanin => Reduced ferredoxin + Oxidized plastocyanin | chloroplast | 1.97.1.12 | ATBla_1_1G12060 and ATBla_1_1G17240 and ATBla_1_1G37040 and ATBla_1_1G38020 and ATBla_1_1G47580 and ATBla_1_1G50790 and ATBla_1_2G46010 and ATBla_1_4G19510 and ATBla_1_4G35750 and ATBla_1_5G62680 and AtCg00340 and AtCg00350 and AtCg00510 and AtCg00630 and AtCg01060 | -
Mehler reaction, oxygen reduction from PSI | O2, oxygen + Reduced ferredoxin => Oxidized ferredoxin + Superoxide | chloroplast | 1.97.1.12 | ATBla_1_1G17240 and ATBla_1_1G37040 and ATBla_1_1G38020 and ATBla_1_1G47580 and ATBla_1_1G50790 and ATBla_1_2G20240 and ATBla_1_2G46010 and ATBla_1_4G12890 and ATBla_1_4G19510 and ATBla_1_5G62680 and AtCg00340 and AtCg00350 and AtCg00510 and AtCg00630 and AtCg01060 | -
photosystem I | Oxidized ferredoxin + Photon + Reduced plastocyanin => Reduced ferredoxin + Oxidized plastocyanin | chloroplast | 1.97.1.12 | ATBla_1_1G17240 and ATBla_1_1G37040 and ATBla_1_1G38020 and ATBla_1_1G47580 and ATBla_1_1G50790 and ATBla_1_2G20240 and ATBla_1_2G46010 and ATBla_1_4G12890 and ATBla_1_4G19510 and ATBla_1_5G62680 and AtCg00340 and AtCg00350 and AtCg00510 and AtCg00630 and AtCg01060 | -
Mehler reaction, oxygen reduction from PSI | O2, oxygen + Reduced ferredoxin => Oxidized ferredoxin + Superoxide | chloroplast | 1.97.1.12 | ATBla_1_1G12060 and ATBla_1_1G17240 and ATBla_1_1G37040 and ATBla_1_1G38020 and ATBla_1_1G50790 and ATBla_1_2G46010 and ATBla_1_3G25280 and ATBla_1_4G19510 and ATBla_1_4G35750 and ATBla_1_5G62680 and AtCg00340 and AtCg00350 and AtCg00510 and AtCg00630 and AtCg01060 | -
photosystem I | Oxidized ferredoxin + Photon + Reduced plastocyanin => Reduced ferredoxin + Oxidized plastocyanin | chloroplast | 1.97.1.12 | ATBla_1_1G12060 and ATBla_1_1G17240 and ATBla_1_1G37040 and ATBla_1_1G38020 and ATBla_1_1G50790 and ATBla_1_2G46010 and ATBla_1_3G25280 and ATBla_1_4G19510 and ATBla_1_4G35750 and ATBla_1_5G62680 and AtCg00340 and AtCg00350 and AtCg00510 and AtCg00630 and AtCg01060 | -
Mehler reaction, oxygen reduction from PSI | O2, oxygen + Reduced ferredoxin => Oxidized ferredoxin + Superoxide | chloroplast | 1.97.1.12 | ATBla_1_1G17240 and ATBla_1_1G37040 and ATBla_1_1G38020 and ATBla_1_1G50790 and ATBla_1_2G20240 and ATBla_1_2G46010 and ATBla_1_3G25280 and ATBla_1_4G12890 and ATBla_1_4G19510 and ATBla_1_5G62680 and AtCg00340 and AtCg00350 and AtCg00510 and AtCg00630 and AtCg01060 | -
photosystem I | Oxidized ferredoxin + Photon + Reduced plastocyanin => Reduced ferredoxin + Oxidized plastocyanin | chloroplast | 1.97.1.12 | ATBla_1_1G17240 and ATBla_1_1G37040 and ATBla_1_1G38020 and ATBla_1_1G50790 and ATBla_1_2G20240 and ATBla_1_2G46010 and ATBla_1_3G25280 and ATBla_1_4G12890 and ATBla_1_4G19510 and ATBla_1_5G62680 and AtCg00340 and AtCg00350 and AtCg00510 and AtCg00630 and AtCg01060 | -
Mehler reaction, oxygen reduction from PSI | O2, oxygen + Reduced ferredoxin => Oxidized ferredoxin + Superoxide | chloroplast | 1.97.1.12 | ATBla_1_1G17240 and ATBla_1_1G37040 and ATBla_1_1G38020 and ATBla_1_1G47580 and ATBla_1_1G50790 and ATBla_1_2G46010 and ATBla_1_4G12890 and ATBla_1_4G19510 and ATBla_1_4G35750 and ATBla_1_5G62680 and AtCg00340 and AtCg00350 and AtCg00510 and AtCg00630 and AtCg01060 | -
photosystem I | Oxidized ferredoxin + Photon + Reduced plastocyanin => Reduced ferredoxin + Oxidized plastocyanin | chloroplast | 1.97.1.12 | ATBla_1_1G17240 and ATBla_1_1G37040 and ATBla_1_1G38020 and ATBla_1_1G47580 and ATBla_1_1G50790 and ATBla_1_2G46010 and ATBla_1_4G12890 and ATBla_1_4G19510 and ATBla_1_4G35750 and ATBla_1_5G62680 and AtCg00340 and AtCg00350 and AtCg00510 and AtCg00630 and AtCg01060 | -
Mehler reaction, oxygen reduction from PSI | O2, oxygen + Reduced ferredoxin => Oxidized ferredoxin + Superoxide | chloroplast | 1.97.1.12 | ATBla_1_1G17240 and ATBla_1_1G37040 and ATBla_1_1G38020 and ATBla_1_1G50790 and ATBla_1_2G46010 and ATBla_1_3G25280 and ATBla_1_4G12890 and ATBla_1_4G19510 and ATBla_1_4G35750 and ATBla_1_5G62680 and AtCg00340 and AtCg00350 and AtCg00510 and AtCg00630 and AtCg01060 | -
photosystem I | Oxidized ferredoxin + Photon + Reduced plastocyanin => Reduced ferredoxin + Oxidized plastocyanin | chloroplast | 1.97.1.12 | ATBla_1_1G17240 and ATBla_1_1G37040 and ATBla_1_1G38020 and ATBla_1_1G50790 and ATBla_1_2G46010 and ATBla_1_3G25280 and ATBla_1_4G12890 and ATBla_1_4G19510 and ATBla_1_4G35750 and ATBla_1_5G62680 and AtCg00340 and AtCg00350 and AtCg00510 and AtCg00630 and AtCg01060 | -
superoxide:superoxide oxidoreductase | 2 H+, proton + 2 Superoxide => O2, oxygen + Hydrogen peroxide | chloroplast | 1.15.1.1 | ATBla_1_2G27630 | -
superoxide:superoxide oxidoreductase (reversible) | O2, oxygen + Hydrogen peroxide => 2 H+, proton + 2 Superoxide | chloroplast | 1.15.1.1 | ATBla_1_2G27630 | -
photosystem II | 2 H2O, water [chloroplast] + 4 H+, proton [chloroplast] + 4 Photon [chloroplast] + 2 Plastoquinone-9 [chloroplast] => O2, oxygen [chloroplast] + 4 H+, proton [thylakoidLumen] + 2 Plastoquinol-9 [chloroplast] | several | 1.10.3.9 | ATBla_1_1G15580 and ATBla_1_1G42540 and ATBla_1_1G60210 and ATBla_1_1G70910 and ATBla_1_2G14010 and ATBla_1_2G29880 and ATBla_1_3G30300 and ATBla_1_3G46500 and ATBla_1_4G13950 and AtCg00020 and AtCg00070 and AtCg00080 and AtCg00220 and AtCg00270 and AtCg00280 and AtCg00300 and AtCg00550 and AtCg00560 and AtCg00570 and AtCg00580 and AtCg00680 and AtCg00690 and AtCg00700 and AtCg00710 | -
photosystem II | 2 H2O, water [chloroplast] + 4 H+, proton [chloroplast] + 4 Photon [chloroplast] + 2 Plastoquinone-9 [chloroplast] => O2, oxygen [chloroplast] + 4 H+, proton [thylakoidLumen] + 2 Plastoquinol-9 [chloroplast] | several | 1.10.3.9 | ATBla_1_1G15580 and ATBla_1_1G42540 and ATBla_1_1G60210 and ATBla_1_1G70910 and ATBla_1_2G14010 and ATBla_1_2G29880 and ATBla_1_3G30300 and ATBla_1_3G46500 and ATBla_1_4G28070 and AtCg00020 and AtCg00070 and AtCg00080 and AtCg00220 and AtCg00270 and AtCg00280 and AtCg00300 and AtCg00550 and AtCg00560 and AtCg00570 and AtCg00580 and AtCg00680 and AtCg00690 and AtCg00700 and AtCg00710 | -
photosystem II | 2 H2O, water [chloroplast] + 4 H+, proton [chloroplast] + 4 Photon [chloroplast] + 2 Plastoquinone-9 [chloroplast] => O2, oxygen [chloroplast] + 4 H+, proton [thylakoidLumen] + 2 Plastoquinol-9 [chloroplast] | several | 1.10.3.9 | ATBla_1_1G15580 and ATBla_1_1G42540 and ATBla_1_1G60210 and ATBla_1_1G70910 and ATBla_1_2G14010 and ATBla_1_2G29880 and ATBla_1_3G30300 and ATBla_1_4G13950 and ATBla_1_5G65300 and AtCg00020 and AtCg00070 and AtCg00080 and AtCg00220 and AtCg00270 and AtCg00280 and AtCg00300 and AtCg00550 and AtCg00560 and AtCg00570 and AtCg00580 and AtCg00680 and AtCg00690 and AtCg00700 and AtCg00710 | -
photosystem II | 2 H2O, water [chloroplast] + 4 H+, proton [chloroplast] + 4 Photon [chloroplast] + 2 Plastoquinone-9 [chloroplast] => O2, oxygen [chloroplast] + 4 H+, proton [thylakoidLumen] + 2 Plastoquinol-9 [chloroplast] | several | 1.10.3.9 | ATBla_1_1G15580 and ATBla_1_1G42540 and ATBla_1_1G60210 and ATBla_1_1G70910 and ATBla_1_2G14010 and ATBla_1_2G29880 and ATBla_1_3G30300 and ATBla_1_4G28070 and ATBla_1_5G65300 and AtCg00020 and AtCg00070 and AtCg00080 and AtCg00220 and AtCg00270 and AtCg00280 and AtCg00300 and AtCg00550 and AtCg00560 and AtCg00570 and AtCg00580 and AtCg00680 and AtCg00690 and AtCg00700 and AtCg00710 | -
NADH:monodehydroascorbate oxidoreductase | NADH + H+, proton + 2 Monodehydroascorbate => 2 Ascorbate + NAD+ | chloroplast | 1.6.5.4 | ATBla_1_1G56670 | -
L-ascorbate:hydrogen-peroxide oxidoreductase | Hydrogen peroxide + Ascorbate => 2 H2O, water + Dehydroascorbate | chloroplast | 1.11.1.11 | ATBla_1_1G69360 | -
(reversible) | Ascorbate + Dehydroascorbate => 2 Monodehydroascorbate | chloroplast | 1.11.1.11 | ATBla_1_1G69360 | -
rxn02280 | 2 Monodehydroascorbate => Ascorbate + Dehydroascorbate | chloroplast | 1.11.1.11 | ATBla_1_1G69360 | -
L-ascorbate:hydrogen-peroxide oxidoreductase | Hydrogen peroxide + Ascorbate => 2 H2O, water + Dehydroascorbate | chloroplast | 1.11.1.11 | ATBla_1_4G15710 | -
(reversible) | Ascorbate + Dehydroascorbate => 2 Monodehydroascorbate | chloroplast | 1.11.1.11 | ATBla_1_4G15710 | -
rxn02280 | 2 Monodehydroascorbate => Ascorbate + Dehydroascorbate | chloroplast | 1.11.1.11 | ATBla_1_4G15710 | -
L-ascorbate peroxidase | Hydrogen peroxide + 2 Ascorbate => 2 H2O, water + 2 Monodehydroascorbate | chloroplast | 1.11.1.11 | ATBla_1_1G69360 | -
L-ascorbate peroxidase | Hydrogen peroxide + 2 Ascorbate => 2 H2O, water + 2 Monodehydroascorbate | chloroplast | 1.11.1.11 | ATBla_1_4G15710 | -

Genes: ATBla_1_1G12060, ATBla_1_1G17240, ATBla_1_1G37040, ATBla_1_1G38020, ATBla_1_1G47580, ATBla_1_1G50790, ATBla_1_2G20240, ATBla_1_2G46010, ATBla_1_4G19510, ATBla_1_5G62680, AtCg00340, AtCg00350, AtCg00510, AtCg00630, AtCg01060, ATBla_1_3G25280, ATBla_1_4G35750, ATBla_1_4G12890, ATBla_1_1G15580, ATBla_1_1G42540, ATBla_1_1G60210, ATBla_1_1G70910, ATBla_1_2G14010, ATBla_1_2G29880, ATBla_1_3G30300, ATBla_1_3G46500, ATBla_1_4G13950, AtCg00020, AtCg00070, AtCg00080, AtCg00220, AtCg00270, AtCg00280, AtCg00300, AtCg00550, AtCg00560, AtCg00570, AtCg00580, AtCg00680, AtCg00690, AtCg00700, AtCg00710, ATBla_1_4G28070, ATBla_1_5G65300, ATBla_1_1G56670, ATBla_1_2G27630, ATBla_1_1G69360, ATBla_1_4G15710